400946.13 (emmamglass/ProbioticsAndWomensHealth): One carbon pool by folate
Organism: Wohlfahrtiimonas chitiniclastica
11 reactions and 8 genes.
The model file names no subsystems; reactions are grouped by the subsystem or pathway that their identifiers have in BiGG, VMH, KEGG or MetaCyc, so a group may be only a fragment of its pathway.
Identifiers like oai:OLEAN_C00190 are KEGG genes, often of other species, which seem to stand in for this genome's matching genes.

1. 10-Formyltetrahydrofolate:L-methionyl-tRNA N-formyltransferase (rxn30128_c), EC 2.1.2.9
   L-Methionyl-tRNA + 10-Formyltetrahydrofolate <-> N-Formylmethionyl-tRNA + H+ + Tetrahydrofolate  (cytosol)
   Genes: oai:OLEAN_C00190 or srb:P148_SR1C001G0826 or exm:U719_10860

2. N2-Formyl-N1-(5-phospho-D-ribosyl)glycinamide formyltransferase (rxn35343_c), EC 2.1.2.2
   2 H+ + Tetrahydrofolate + N-Formyl-GAR <-> 5-10-Methenyltetrahydrofolate + GAR + H2O  (cytosol)
   Genes: and:GRQ40_01920

3. Methenyltetrahydrofolate Cyclohydrolase (rxn35246_c), EC 3.5.4.9
   H+ + 10-Formyltetrahydrofolate <-> H2O + 5-10-Methenyltetrahydrofolate  (cytosol)
   Genes: thac:CSC3H3_01940

4. Methylenetetrahydrofolate Dehydrogenase (Nadp+) (rxn32777_c), EC 1.5.1.5
   NADPH + 5-10-Methenyltetrahydrofolate <-> NADP + 5-10-Methylenetetrahydrofolate  (cytosol)
   Genes: thac:CSC3H3_01940

5. 5,6,7,8-Tetrahydrofolate:Nadp+ Oxidoreductase (rxn12649_c), EC 1.5.1.3
   Folate + 2 NADPH + 2 H+ <-> 2 NADP + Tetrahydrofolate  (cytosol)
   Genes: this:HZT40_08735 or orb:IPMB12_00875

6. 5,6,7,8-tetrahydrofolate:NADP+ oxidoreductase (rxn30104_c), EC 1.5.1.3
   NADP + Tetrahydrofolate <-> NADPH + H+ + Dihydrofolate  (cytosol)
   Genes: this:HZT40_08735 or orb:IPMB12_00875

7. Dihydrofolate:NAD+ oxidoreductase (rxn01601_c), EC 1.5.1.3
   NAD + Dihydrofolate <-> NADH + H+ + Folate  (cytosol)
   Genes: this:HZT40_08735 or orb:IPMB12_00875

8. 5,6,7,8-Tetrahydrofolate:NAD+ oxidoreductase (rxn14120_c), EC 1.5.1.3
   2 NAD + Tetrahydrofolate <-> 2 NADH + 2 H+ + Folate  (cytosol)
   Genes: this:HZT40_08735 or orb:IPMB12_00875

9. Dihydrofolate:NADP+ oxidoreductase (rxn01602_c), EC 1.5.1.3
   NADP + Dihydrofolate <-> NADPH + H+ + Folate  (cytosol)
   Genes: this:HZT40_08735 or orb:IPMB12_00875

10. 5,6,7,8-Tetrahydrofolate:NAD+ oxidoreductase (rxn32434_c), EC 1.5.1.3
   NADH + H+ + Dihydrofolate <-> NAD + Tetrahydrofolate  (cytosol)
   Genes: this:HZT40_08735 or orb:IPMB12_00875

11. 5-Formyltetrahydrofolate Cyclo-Ligase (rxn32228_c), EC 6.3.3.2
   5-Formyltetrahydrofolate + ATP -> ADP + Phosphate + 5-10-Methenyltetrahydrofolate  (cytosol)
   Genes: aarg:Aargi30884_08120